Fatty Acid Metabolism in Streptococcus cristatus AS 1 3089
Subsystem of EMBL GEMs Streptococcus cristatus AS 1 3089, a genome-scale metabolic model of Streptococcus cristatus AS 1 3089. It holds 4 reactions.
The model file names no subsystems; reactions are grouped by the subsystem or pathway that their identifiers have in BiGG, VMH, KEGG or MetaCyc, so a group may be only a fragment of its pathway.

1. Fatty acid oxidation (tetradecanoate) (FAO1)
   ATP + 7 CoA + 6 FAD + 6 H2O + 6 NAD+ + Tetradecanoate (n-C14:0) => 7 Acetyl-CoA + AMP + 6 FADH2 + 6 H+ + 6 NADH + Diphosphate  (cytosol)

2. FAO11
   ATP + 8 CoA + 6 FAD + 7 H2O + Hexadecenoate (n-C16:1) + 7 NAD+ => 8 Acetyl-CoA + AMP + 6 FADH2 + 7 H+ + 7 NADH + Diphosphate  (cytosol)

3. FAS200
   3 H+ + Malonyl-CoA + 2 NADPH + Octadecanoate (n-C18:0) => CO2 + CoA + H2O + 2 NADP+ + Arachidic acid  (cytosol)

4. PLCD
   H2O + Phosphatidyl 1D myo inositol => 1,2-Diacyl-sn-glycerol (dihexadecanoyl, n-C16:0) + H+ + 1D-myo-Inositol 1-phosphate  (cytosol)